1353.8 (emmamglass/PATHGENN): Nitrotoluene degradation
Organism: Enterococcus gallinarum
3 reactions and 1 gene.
The model file names no subsystems; reactions are grouped by the subsystem or pathway that their identifiers have in BiGG, VMH, KEGG or MetaCyc, so a group may be only a fragment of its pathway.
Identifiers like ppf:Pput_3263 are KEGG genes, often of other species, which seem to stand in for this genome's matching genes.

1. rxn07804 (rxn07804_c), EC 1.-.-.-
   Trinitrotoluene + 2 NADPH + 2 H+ <=> 4-Hydroxylamino-2,6-dinitrotoluene + H2O + 2 NADP  (cytosol)
   Genes: ppf:Pput_3263

2. rxn07807 (rxn07807_c), EC 1.-.-.-
   2 NADH + 2 H+ + Trinitrotoluene <=> H2O + 2 NAD + 4-Hydroxylamino-2,6-dinitrotoluene  (cytosol)
   Genes: ppf:Pput_3263

3. rxn07832 (rxn07832_c), EC 1.-.-.-
   2 NADH + 2 H+ + Trinitrotoluene <=> 2-Hydroxylamino-4,6-dinitrotoluene + H2O + 2 NAD  (cytosol)
   Genes: ppf:Pput_3263